One subsystem of AGORA2 Escherichia coli FRIK1999, a genome-scale metabolic model of Escherichia coli FRIK1999, version 2.01: 33 reactions and 36 genes.

1. 3-hydroxycinnamate hydroxylase, EC 1.14.13.-
   3-hydroxycinnamic acid + H+ + NADH + O2 => 2,3-dihydroxicinnamic acid + H2O + NAD+  (cytosol)
   Genes: BF05_RS22520

2. 2,3-dihydroxycinnamate 1,2-dioxygenase, EC 1.13.11.16
   2,3-dihydroxicinnamic acid + O2 => H+ + 2-hydroxy-6-ketononatrienedioate  (cytosol)
   Genes: BF05_RS22515

3. 2-hydroxy-6-ketononotrienedioate hydrolase, EC 3.7.1.14
   H2O + 2-hydroxy-6-ketononatrienedioate => Fumarate + H+ + 2-Oxopent-4-enoate  (cytosol)
   Genes: BF05_RS22510

4. 2-oxopent-4-enoate hydratase, EC 4.2.1.80
   H2O + 2-Oxopent-4-enoate => 4-Hydroxy-2-oxopentanoate  (cytosol)
   Genes: BF05_RS22505 or WP_000160723.1

5. 4-hydroxy-2-oxopentanoate aldolase, EC 4.1.3.39
   4-Hydroxy-2-oxopentanoate => Acetaldehyde + Pyruvate  (cytosol)
   Genes: (WP_001013510.1 or BF05_RS22495) or (WP_001013510.1 or BF05_RS22495)

6. 3-(3-hydroxy-phenyl)propionate hydroxylase, EC 1.14.13.-
   3-(3-hydroxy-phenyl)propionate + H+ + NADH + O2 => 3-(2,3-Dihydroxyphenyl)propanoate + H2O + NAD+  (cytosol)
   Genes: BF05_RS22520

7. 2,3-dihydroxypheylpropionate 1,2-dioxygenase, EC 1.13.11.16
   3-(2,3-Dihydroxyphenyl)propanoate + O2 => H+ + 2-Hydroxy-6-oxonona-2,4-diene-1,9-dioate  (cytosol)
   Genes: BF05_RS22515

8. 2-hydroxy-6-ketonona-2,4-dienedioic acid hydrolase, EC 3.7.1.-
   H2O + 2-Hydroxy-6-oxonona-2,4-diene-1,9-dioate => H+ + 2-Oxopent-4-enoate + Succinate  (cytosol)
   Genes: BF05_RS22510

9. 3-deoxy-D-arabino-heptulosonate 7-phosphate synthetase, EC 4.1.2.15
   D-Erythrose 4-phosphate + H2O + Phosphoenolpyruvate => 2-Dehydro-3-deoxy-D-arabino-heptonate 7-phosphate + phosphate  (cytosol)
   Genes: unknown genes and (BF05_RS08865 or BF05_RS13945 or BF05_RS20605)

10. 3-dehydroquinate synthase, EC 4.2.3.4
   2-Dehydro-3-deoxy-D-arabino-heptonate 7-phosphate => 3-Dehydroquinate + phosphate  (cytosol)
   Genes: WP_000439863.1 or BF05_RS05245

11. 3-dehydroquinate dehydratase, irreversible, EC 4.2.1.10
   3-Dehydroquinate => 3-Dehydroshikimate + H2O  (cytosol)
   Genes: BF05_RS14010

12. shikimate dehydrogenase, EC 1.1.1.25
   3-Dehydroshikimate + H+ + NADPH <=> NADP+ + Shikimate  (cytosol)
   Genes: BF05_RS05665 or BF05_RS14015 or WP_000451254.1 or WP_000383479.1

13. shikimate:NAD+ 3-oxidoreductase
   NAD+ + Shikimate <=> 3-Dehydroshikimate + H+ + NADH  (cytosol)
   Genes: WP_000383479.1

14. shikimate kinase, EC 2.7.1.71
   ATP + Shikimate => ADP + H+ + Shikimate 5-phosphate  (cytosol)
   Genes: 1005477.3.4353_1.peg

15. 3-phosphoshikimate 1-carboxyvinyltransferase, EC 2.5.1.19
   Phosphoenolpyruvate + Shikimate 5-phosphate <=> 5-O-(1-Carboxyvinyl)-3-phosphoshikimate + phosphate  (cytosol)
   Genes: 1005477.3.1252_6.peg

16. chorismate synthase, EC 4.2.3.5
   5-O-(1-Carboxyvinyl)-3-phosphoshikimate => chorismate + phosphate  (cytosol)
   Genes: 1005477.3.3283.peg

17. chorismate mutase, EC 5.4.99.5
   chorismate => Prephenate  (cytosol)
   Genes: 1005477.3.3547_10_13.peg or 1005477.3.3548_10_23.peg

18. L-arogenate aminotransferase
   L-Arogenate + 2-Oxoglutarate <=> L-glutamate + Prephenate  (cytosol)
   Genes: BF05_RS06615 or WP_001303670.1

19. Phenylalanine Transaminase, EC 2.6.1.1, 2.6.1.42, 2.6.1.5, 2.6.1.57, 2.6.1.58, 2.6.1.9
   2-Oxoglutarate + L-phenylalanine <=> L-glutamate + keto-phenylpyruvate  (cytosol)
   Genes: 1005477.3.1272_16_21.peg or 1005477.3.1272_16_21.peg or 1005477.3.2870_20.peg or 1005477.3.5163_16.peg

20. L-arogenate:2-oxoglutarate aminotransferase, EC 2.6.1.57
   L-Arogenate + Oxaloacetate <=> L-aspartate + Prephenate  (cytosol)
   Genes: 1005477.3.1272_16_21.peg or 1005477.3.1272_16_21.peg or 1005477.3.2870_20.peg or 1005477.3.5163_16.peg

21. prephenate dehydratase, EC 4.2.1.51
   H+ + Prephenate => CO2 + H2O + keto-phenylpyruvate  (cytosol)
   Genes: 1005477.3.3547_10_13.peg

22. L-quinate:NADP+ 3-oxidoreductase
   NADP+ + Quinate <=> 3-Dehydroquinate + H+ + NADPH  (cytosol)
   Genes: WP_000383479.1

23. Quinate:NAD+ 5-oxidoreductase
   NAD+ + Quinate <=> 3-Dehydroquinate + H+ + NADH  (cytosol)
   Genes: WP_000383479.1

24. Melilotate 3-monooxygenase, EC 1.14.13.4
   H+ + Melilotate + NADH + O2 => 3-(2,3-Dihydroxyphenyl)propanoate + H2O + NAD+  (cytosol)
   Genes: BF05_RS22520

25. Phenylacetate Coenzyme A Ligase, EC 6.2.1.30
   ATP + CoA + phenylacetate => AMP + phenylacetyl-CoA(4-) + Diphosphate  (cytosol)

26. predicted multicomponent oxygenase/reductase subunit for phenylacetic acid degradation, EC 1.14.13.149
   H2O + O2 + phenylacetyl-CoA(4-) => cis-dihydrodiol derivative of phenylacetyl-CoA  (cytosol)

27. Beta-ketoadipyl-CoA thiolase, EC 2.3.1.16
   CoA + cis-dihydrodiol derivative of phenylacetyl-CoA + H2O => Acetyl-CoA + 3-hydroxyadipyl-CoA  (cytosol)

28. L-Phenylalanine Carboxy-Lyase, EC 4.1.1.28, 4.1.1.53
   H+ + L-phenylalanine => CO2 + 2-phenylethanamine  (cytosol)
   Genes: BF05_RS02115 or WP_001005582.1

29. Phenylpropanoate Dioxygenase, EC 1.14.12.19
   H+ + NADH + O2 + Phenylpropanoate => cis-3-(3-carboxyethyl)-3,5-cyclohexadiene-1,2-diol + NAD+  (cytosol)
   Genes: BF05_RS09145 or BF05_RS09140 or (BF05_RS09130 and BF05_RS0127835)

30. 2,3-dihydroxyphenylpropionate dehydrogenase, EC 1.3.1.87
   cis-3-(3-carboxyethyl)-3,5-cyclohexadiene-1,2-diol + NAD+ => 3-(2,3-Dihydroxyphenyl)propanoate + H+ + NADH  (cytosol)
   Genes: BF05_RS09135

31. L-Phenylalanine ammonia-lyase
   L-phenylalanine <=> trans-Cinnamate + Ammonium  (cytosol)
   Genes: WP_001301840.1 or BF05_RS29880

32. Cinnamate dioxygenase, EC 1.14.12.19, 1.14.12.-
   trans-Cinnamate + H+ + NADH + O2 => cis-3-(3-carboxyethenyl)-3,5-cyclohexadiene-1,2-diol + NAD+  (cytosol)
   Genes: BF05_RS09145 or BF05_RS09140

33. 2,3-dihydroxycinnamate dehydrogenase, EC 1.3.1.87
   cis-3-(3-carboxyethenyl)-3,5-cyclohexadiene-1,2-diol + NAD+ => 2,3-dihydroxicinnamic acid + H+ + NADH  (cytosol)
   Genes: BF05_RS09135

Genes: BF05_RS22520, 1005477.3.3547_10_13.peg, 1005477.3.3548_10_23.peg, 1005477.3.3283.peg, BF05_RS09145, BF05_RS09140, BF05_RS08865, BF05_RS13945, BF05_RS20605, BF05_RS09135, BF05_RS22515, WP_000439863.1, BF05_RS05245, BF05_RS14010, BF05_RS22510, WP_001013510.1, BF05_RS22495, BF05_RS06615, WP_001303670.1, 1005477.3.1272_16_21.peg, 1005477.3.2870_20.peg, 1005477.3.5163_16.peg, BF05_RS22505, WP_000160723.1, BF05_RS02115, WP_001005582.1, BF05_RS09130, BF05_RS0127835, 1005477.3.1252_6.peg, WP_001301840.1, BF05_RS29880, WP_000383479.1, BF05_RS05665, BF05_RS14015, WP_000451254.1, 1005477.3.4353_1.peg

Subsystem: Phenylalanine metabolism